# Cardiolipin Biosynthesis CL(i-15:0/18:0/i-19:0/23:0) (PW242204)

Organism: Homo sapiens
Category: Metabolic

## Description
Cardiolipin (CL) is an important component of the inner mitochondrial membrane where it constitutes about 20% of the total lipid composition. It is essential for the optimal function of numerous enzymes that are involved in mitochondrial energy metabolism (Wikipedia). Cardiolipin biosynthesis occurs mainly in the mitochondria, but there also exists an alternative synthesis route for CDP-diacylglycerol that takes place in the endoplasmic reticulum. This second route may supplement this pathway. All membrane-localized enzymes are coloured dark green in the image. First, dihydroxyacetone phosphate (or glycerone phosphate) from glycolysis is used by the cytosolic enzyme glycerol-3-phosphate dehydrogenase [NAD(+)] to synthesize sn-glycerol 3-phosphate. Second, the mitochondrial outer membrane enzyme glycerol-3-phosphate acyltransferase esterifies an acyl-group to the sn-1 position of sn-glycerol 3-phosphate to form 1-acyl-sn-glycerol 3-phosphate (lysophosphatidic acid or LPA). Third, the enzyme 1-acyl-sn-glycerol-3-phosphate acyltransferase converts LPA into phosphatidic acid (PA or 1,2-diacyl-sn-glycerol 3-phosphate) by esterifying an acyl-group to the sn-2 position of the glycerol backbone. PA is then transferred to the inner mitochondrial membrane to continue cardiolipin synthesis. Fourth, magnesium-dependent phosphatidate cytidylyltransferase catalyzes the conversion of PA into CDP-diacylglycerol. Fifth, CDP-diacylglycerol--glycerol-3-phosphate 3-phosphatidyltransferase synthesizes phosphatidylglycerophosphate (PGP). Sixth, phosphatidylglycerophosphatase and protein-tyrosine phosphatase dephosphorylates PGP to form phosphatidylglycerol (PG). Last, cardiolipin synthase catalyzes the synthesis of cardiolipin by transferring a phosphatidyl group from a second CDP-diacylglycerol to PG. It requires a divalent metal cation cofactor.

## Proteins
Glycerol-3-phosphate dehydrogenase [NAD(+)], cytoplasmic (GPD1, P21695); 1-Acyl-sn-glycerol-3-phosphate acyltransferase epsilon (AGPAT5, Q9NUQ2); Phosphatidate cytidylyltransferase 2 (CDS2, O95674); CDP-diacylglycerol--glycerol-3-phosphate 3-phosphatidyltransferase, mitochondrial (PGS1, Q32NB8); Phosphatidylglycerophosphatase and protein-tyrosine phosphatase 1 (PTPMT1, Q8WUK0); Cardiolipin synthase (CRLS1, Q9UJA2); Glycerol-3-phosphate acyltransferase

## Genes in the diagram
GPAM

## Metabolites
Coenzyme A; Cytidine monophosphate; Cytidine triphosphate; Dihydroxyacetone phosphate; Glycerol 3-phosphate; Hydrogen Ion; Isopentadecanoyl-CoA; LysoPA(i-15:0/0:0); NAD; NADH; PA(i-15:0/18:0); PG(16:0/16:0); Phosphate; Pyrophosphate; Stearoyl-CoA; Water

## Reactions among these elements
1. Dihydroxyacetone phosphate + NADH => Glycerol 3-phosphate + NAD; enzyme: Glycerol-3-phosphate dehydrogenase [NAD(+)], cytoplasmic (GPD1)
2. Isopentadecanoyl-CoA + Glycerol 3-phosphate => Coenzyme A + LysoPA(i-15:0/0:0); enzyme: Glycerol-3-phosphate acyltransferase

## References
PMID 16678169, PMID 21173190, PMID 22409430, PMID 18238778, PMID 16460752